Path2Models BMID000000140965: Aminoacyl-tRNA biosynthesis
Organism: Verrucosispora maris (strain AB-18-032)
27 reactions and 59 genes.
The model assigns no subsystems; reactions are grouped by the KEGG pathway of their KEGG reaction, so a group may be only a fragment of its pathway. Arrows are two-way because the pipeline did not curate directions.

- H(+) + phosphate + L-selenocysteinyl-tRNA(Sec) <-> selenophosphate + L-seryl-tRNA(Sec) in the intracellular. selenophosphate:L-seryl-tRNASec selenium transferase (EC 2.9.1.1), encoded by VAB18032_20890 or MetaCyc_GI1P_3283_MONOMER.
- H(+) + ATP + L-serine + tRNA(Sec) <-> diphosphate(3-) + AMP + L-seryl-tRNA(Sec) in the intracellular. L-serine:tRNASec ligase (AMP-forming) (EC 6.1.1.11), encoded by VAB18032_27891 or MetaCyc_GI1P_4660_MONOMER.
- ATP + L-glutamate + tRNA(Glu) <-> diphosphate(3-) + AMP + L-glutamyl-tRNA(Glu) in the intracellular. L-glutamate:tRNA(Glu) ligase (AMP-forming) (EC 6.1.1.17, 6.1.1.24), encoded by VAB18032_27761 or MetaCyc_GI1P_4634_MONOMER.
- H2O + ATP + L-glutamine zwitterion + L-glutamyl-tRNA(Glu) <-> 2 H(+) + ADP + L-glutamate + Gln-tRNA(Gln) + phosphate in the intracellular. Glu-tRNA(Gln):L-glutamine amido-ligase(ADP-forming) (EC 6.3.5.7), encoded by VAB18032_11090 or VAB18032_11095 or VAB18032_11105 or MetaCyc_GI1P_662_MONOMER or MetaCyc_GI1P_1328_MONOMER or MetaCyc_GI1P_1329_MONOMER or MetaCyc_GI1P_1331_MONOMER.
- H(+) + diphosphate(3-) + AMP + Gln-tRNA(Gln) <-> ATP + L-glutamine zwitterion + tRNA(Gln) in the intracellular. L-Glutamine:tRNA(Gln) ligase (AMP-forming) (EC 6.1.1.18), no gene assigned.
- H2O + ATP + L-glutamine zwitterion + L-aspartyl-tRNA(Asn) <-> 2 H(+) + ADP + L-glutamate + Asn-tRNA(Asn) + phosphate in the intracellular. Asp-tRNA(Asn):L-glutamine amido-ligase (ADP-forming) (EC 6.3.5.6), encoded by VAB18032_11090 or VAB18032_11095 or VAB18032_11105 or MetaCyc_GI1P_662_MONOMER or MetaCyc_GI1P_1328_MONOMER.
- H(+) + diphosphate(3-) + AMP + Asn-tRNA(Asn) <-> L-asparagine zwitterion + ATP + tRNA(Asn) in the intracellular. L-Asparagine:tRNA(Asn) ligase (AMP-forming) (EC 6.1.1.22), encoded by VAB18032_24925 or MetaCyc_GI1P_4089_MONOMER.
- ATP + L-aspartate(1-) + tRNA(Asn) <-> diphosphate(3-) + AMP + L-aspartyl-tRNA(Asn) in the intracellular. L-Aspartate:tRNAAsp ligase (AMP-forming) (EC 6.1.1.-, 6.1.1.23), encoded by VAB18032_27436 or MetaCyc_GI1P_4568_MONOMER.
- ATP + L-aspartate(1-) + tRNA(Asp) <-> diphosphate(3-) + AMP + L-aspartyl-tRNA(Asn) in the intracellular. L-Aspartate:tRNA(Asp) ligase (AMP-forming) (EC 6.1.1.12, 6.1.1.23), encoded by VAB18032_14790 or VAB18032_27436 or MetaCyc_GI1P_2071_MONOMER or MetaCyc_GI1P_4568_MONOMER.
- H(+) + diphosphate(3-) + AMP + L-isoleucyl-tRNA(Ile) <-> L-isoleucine zwitterion + ATP + tRNA(Ile) in the intracellular. L-Isoleucine:tRNA(Ile) ligase (AMP-forming) (EC 6.1.1.5), encoded by VAB18032_28546 or MetaCyc_GI1P_4791_MONOMER.
- H(+) + diphosphate(3-) + AMP + L-histidyl-tRNA(His) <-> L-histidine zwitterion + ATP + tRNA(His) in the intracellular. L-Histidine:tRNA(His) ligase (AMP-forming) (EC 6.1.1.21), encoded by VAB18032_14760 or MetaCyc_GI1P_2065_MONOMER.
- H(+) + diphosphate(3-) + AMP + L-phenylalanyl-tRNA(Phe) <-> ATP + tRNA(Phe) + L-phenylalanine in the intracellular. L-Phenylalanine:tRNA(Ala) ligase (AMP-forming) (EC 6.1.1.20), encoded by VAB18032_15175 or VAB18032_15180 or MetaCyc_GI1P_2148_MONOMER or MetaCyc_GI1P_2149_MONOMER.
- 2 H(+) + diphosphate(3-) + AMP + Arg-tRNA(Arg) <-> ATP + L-argininium(1+) + tRNA(Arg) in the intracellular. L-Arginine:tRNA(Arg) ligase (AMP-forming) (EC 6.1.1.19), encoded by VAB18032_18720 or VAB18032_29711 or MetaCyc_GI1P_2851_MONOMER or MetaCyc_GI1P_5030_MONOMER.
- H(+) + ATP + L-cysteine zwitterion + tRNA(Cys) <-> diphosphate(3-) + AMP + L-cysteinyl-tRNA(Cys) in the intracellular. L-Cysteine:tRNA(Cys) ligase (AMP-forming) (EC 6.1.1.16), encoded by VAB18032_02455 or MetaCyc_GI1P_3695_MONOMER or MetaCyc_GI1P_5600_MONOMER.
- H(+) + diphosphate(3-) + AMP + glycyl-tRNA(Gly) <-> glycine + ATP + tRNA(Gly) in the intracellular. glycine:tRNA(Gly) ligase (AMP-forming) (EC 6.1.1.14), encoded by VAB18032_28201 or MetaCyc_GI1P_4722_MONOMER.
- H(+) + diphosphate(3-) + AMP + L-seryl-tRNA(Ser) <-> ATP + L-serine + tRNA(Ser) in the intracellular. L-Serine:tRNA(Ser) ligase (AMP-forming) (EC 6.1.1.11), encoded by VAB18032_27891 or MetaCyc_GI1P_4660_MONOMER.
- H(+) + diphosphate(3-) + AMP + Met-tRNA(Met) <-> ATP + L-methionine zwitterion + tRNA(Met) in the intracellular. L-Methionine:tRNAMet ligase (AMP-forming) (EC 6.1.1.10), encoded by VAB18032_08445 or MetaCyc_GI1P_792_MONOMER.
- H(+) + diphosphate(3-) + AMP + L-valyl-tRNA(Val) <-> L-valine zwitterion + ATP + tRNA(Val) in the intracellular. L-Valine:tRNAVal ligase (AMP-forming) (EC 6.1.1.9), encoded by VAB18032_00425 or VAB18032_28581 or MetaCyc_GI1P_4798_MONOMER or MetaCyc_GI1P_5189_MONOMER.
- H(+) + diphosphate(3-) + AMP + Ala-tRNA(Ala) <-> ATP + L-alanine zwitterion + tRNA(Ala) in the intracellular. L-Alanine:tRNA(Ala) ligase (AMP-forming) (EC 6.1.1.7), encoded by VAB18032_14845 or MetaCyc_GI1P_2082_MONOMER.
- H(+) + ATP + L-lysinium(1+) + MNXM95609 <-> diphosphate(3-) + AMP + L-lysyl-tRNA(Lys) in the intracellular. L-Lysine:tRNALys ligase (AMP-forming) (EC 6.1.1.6), encoded by VAB18032_02695 or MetaCyc_GI1P_5648_MONOMER.
- H(+) + diphosphate(3-) + AMP + Leu-tRNA(Leu) <-> L-leucine zwitterion + ATP + tRNA(Leu) in the intracellular. L-Leucine:tRNA(Leu) ligase (AMP-forming) (EC 6.1.1.4), encoded by VAB18032_26871 or MetaCyc_GI1P_4455_MONOMER.
- H(+) + diphosphate(3-) + AMP + L-threonyl-tRNA(Thr) <-> L-threonine zwitterion + ATP + tRNA(Thr) in the intracellular. L-Threonine:tRNA(Thr) ligase (AMP-forming) (EC 6.1.1.3), encoded by VAB18032_14495 or MetaCyc_GI1P_2012_MONOMER.
- H(+) + diphosphate(3-) + AMP + L-tryptophyl-tRNA(Trp) <-> ATP + tRNA(Trp) + L-tryptophan zwitterion in the intracellular. L-Tryptophan -tRNA(Trp) ligase (AMP-forming) (EC 6.1.1.2), encoded by VAB18032_08555 or MetaCyc_GI1P_815_MONOMER.
- H(+) + diphosphate(3-) + AMP + L-tyrosyl-tRNA(Tyr) <-> ATP + L-tyrosine zwitterion + tRNA(Tyr) in the intracellular. L-Tyrosine:tRNA(Tyr) ligase (AMP-forming) (EC 6.1.1.1), encoded by VAB18032_15335 or MetaCyc_GI1P_2180_MONOMER.
- H(+) + diphosphate(3-) + AMP + L-prolyl-tRNA(Pro) <-> L-proline + ATP + tRNA(Pro) in the intracellular. L-proline:tRNA(Pro) ligase (AMP-forming) (EC 6.1.1.15), encoded by VAB18032_04655 or VAB18032_11570 or MetaCyc_GI1P_33_MONOMER or MetaCyc_GI1P_1423_MONOMER.
- H(+) + ATP + tRNA(Gln) + L-glutamate <-> diphosphate(3-) + AMP + L-glutamyl-tRNA(Glu) in the intracellular. L-Glutamate:tRNA(Gln) ligase (AMP-forming) (EC 6.1.1.24), encoded by MetaCyc_GI1P_4634_MONOMER.
- (6S)-5,6,7,8-tetrahydrofolate + N-formylmethionyl-tRNA(fMet) <-> 10-formyltetrahydrofolate(2-) + Met-tRNA(Met) in the intracellular. 10-Formyltetrahydrofolate:L-methionyl-tRNA N-formyltransferase (EC 2.1.2.9), encoded by VAB18032_15065.